One subsystem of 437897.0 (lanl/friendlyNets), a genome-scale metabolic model of Megamonas funiformis: 12 reactions and 11 genes.
The model file names no subsystems; reactions are grouped by the subsystem or pathway that their identifiers have in BiGG, VMH, KEGG or MetaCyc, so a group may be only a fragment of its pathway.

1. Protein-N(pai)-phosphohistidine:sugar N(pai)-phosphotransferase, EC 2.7.1.69
   L-Sorbose + Protein N-pros-phosphohistidine ⇌ L-Sorbose 1P + Protein histidine  (cytosol)
   Genes: QIB59126.1

2. ATP:D-fructose-1-phosphate 6-phosphotransferase, EC 2.7.1.56
   ATP + D-fructose-1-phosphate → ADP + H+ + D-fructose-1,6-bisphosphate  (cytosol)
   Genes: QIB58939.1

3. ATP:D-mannose 6-phosphotransferase, EC 2.7.1.1, 2.7.1.7
   D-Mannose + ATP → D-mannose-6-phosphate + ADP + H+  (cytosol)
   Genes: QIB61088.1

4. D-Mannose 6-phosphate 1,6-phosphomutase, EC 5.4.2.8
   D-mannose-6-phosphate ⇌ D-Mannose1-phosphate  (cytosol)
   Genes: QIB60845.1 or QIB61006.1

5. GTP:alpha-D-mannose-1-phosphate guanylyltransferase, EC 2.7.7.13
   GTP + D-Mannose1-phosphate → GDP-mannose + PPi  (cytosol)
   Genes: QIB60935.1

6. GDP:D-mannose-1-phosphate guanylyltransferase, EC 2.7.7.22
   GDP + D-Mannose1-phosphate → Phosphate + GDP-mannose  (cytosol)
   Genes: QIB60935.1

7. D-mannose-6-phosphate aldose-ketose-isomerase, EC 5.3.1.8
   D-mannose-6-phosphate → 6-O-phosphonato-beta-D-fructofuranose  (cytosol)

8. D-sorbitol-6-phosphate:NAD 2-oxidoreductase, EC 1.1.1.140
   Sorbitol 6-phosphate + NAD ⇌ NADH + H+ + D-fructose-6-phosphate  (cytosol)
   Genes: QIB59553.1

9. D-Fructose 1-phosphate D-glyceraldehyde-3-phosphate-lyase, EC 4.1.2.13
   D-fructose-1-phosphate ⇌ D-Glyceraldehyde + Glycerone-phosphate  (cytosol)
   Genes: QIB59457.1

10. L-Rhamnulose-1-phosphate lactaldehyde-lyase, EC 4.1.2.19
   L-Rhamnulose 1-phosphate ⇌ Glycerone-phosphate + L-Lactaldehyde  (cytosol)
   Genes: QIB59058.1

11. L-fucose aldose-ketose-isomerase, EC 5.3.1.25, 5.3.1.3
   L-Fucose ⇌ L-Fuculose  (cytosol)
   Genes: QIB60041.1

12. ATP:L-fuculose 1-phosphotransferase, EC 2.7.1.51
   L-Fuculose + ATP → L-Fuculose1-phosphate + ADP + H+  (cytosol)
   Genes: QIB60039.1

Subsystem: Fructose and mannose metabolism